One subsystem of 272563.120.PATRIC.KEGGprot.bhi (csbl/cdifficile_diet_interactions), a genome-scale metabolic model of an organism or community that the file does not name: 4 reactions and 4 genes.
The model file names no subsystems; reactions are grouped by the subsystem or pathway that their identifiers have in BiGG, VMH, KEGG or MetaCyc, so a group may be only a fragment of its pathway.
Gene identifiers with a prefix, such as now:GBF35_11770, appear to be sequence matches in KEGG and can belong to other species.

1. Beta-D-Glucosyl-2-Coumarinate Glucohydrolase, EC 3.2.1.21
   beta-D-Glucosyl-2-coumarinate + H2O <=> 2-Coumarinate + beta-D-Glucose  (cytosol)
   Genes: now:GBF35_11770 or noa:BKM31_32915

2. phenylacrylic acid decarboxylase, EC 4.1.1.-
   4-Coumarate + H+ => 4-Vinylphenol + CO2  (cytosol)
   Genes: din:Selin_2041

3. rxn02415, EC 4.1.1.-
   Caffeate + H+ => 3,4-Dihydroxystyrene + CO2  (cytosol)
   Genes: din:Selin_2041

4. S-Adenosyl-L-Methionine:Caffeoyl-Coa 3-O-Methyltransferase, EC 2.1.1.104
   5-Hydroxyferuloyl-CoA + S-Adenosyl-L-methionine <=> Sinapoyl-CoA + S-Adenosyl-homocysteine + H+  (cytosol)
   Genes: bce:BC4378

Subsystem: Phenylpropanoid biosynthesis